One subsystem of Path2Models BMID000000140292, a genome-scale metabolic model of Monodelphis domestica: 3 reactions and 3 genes.
The model assigns no subsystems; reactions are grouped by the KEGG pathway of their KEGG reaction, so a group may be only a fragment of its pathway. Arrows are two-way because the pipeline did not curate directions.

1. S-Adenosyl-L-methionine:catechol O-methyltransferase, EC 2.1.1.6
   H(+) + S-adenosyl-L-homocysteine + 3-methoxytyramine <-> S-adenosyl-L-methionine + dopamine  (intracellular)
   Genes: 100031097
   KEGG R04301

2. 3,4-Dihydroxy-L-phenylalanine carboxy-lyase, EC 4.1.1.25, 4.1.1.28
   H(+) + L-dopa zwitterion <-> CO(2) + dopamine  (intracellular)
   Genes: DDC
   KEGG R02080

3. 1,2-Benzenediol:oxygen oxidoreductase, EC 1.10.3.1, 1.14.18.1
   dioxygen + 2 L-tyrosine zwitterion <-> 2 L-dopa zwitterion  (intracellular)
   Genes: LOC100021373
   KEGG R00031, R00731

Subsystem: Betalain biosynthesis